Nicotinate and nicotinamide metabolism in Streptococcus pneumoniae R6
Subsystem of KBase model GCF_000007045.1, a genome-scale metabolic model of Streptococcus pneumoniae R6. It holds 9 reactions and 8 genes.
The model file names no subsystems; reactions are grouped by the subsystem or pathway that their identifiers have in BiGG, VMH, KEGG or MetaCyc, so a group may be only a fragment of its pathway.

1. N-Ribosylnicotinamide:orthophosphate ribosyltransferase, EC 2.4.2.1
   Phosphate + N-Ribosylnicotinamide <=> H+ + Nicotinamide + Ribose 1-phosphate  (cytosol)
   Genes: (spr0734 and spr0738) or spr0734

2. Nicotinamide amidohydrolase, EC 3.5.1.19, 3.5.1.4
   H2O + Nicotinamide => NH3 + Niacin  (cytosol)
   Genes: spr1438

3. Nicotinate D-ribonucleoside:orthophosphate ribosyltransferase, EC 2.4.2.1
   Phosphate + Nicotinate D-ribonucleoside <=> H+ + Niacin + Ribose 1-phosphate  (cytosol)
   Genes: spr0734 and spr0738

4. Nicotinate D-ribonucleotide:diphosphate phosphoribosyltransferase, EC 2.4.2.11
   PPi + Nicotinate ribonucleotide <=> PRPP + Niacin  (cytosol)
   Genes: spr1277

5. Nicotinate-nucleotide:pyrophosphate phosphoribosyltransferase (carboxylating), EC 2.4.2.19
   H+ + PRPP + Quinolinate => CO2 + PPi + Nicotinate ribonucleotide  (cytosol)
   Genes: spr1829

6. ATP:nicotinamide-nucleotide adenylyltransferase, EC 2.7.7.1, 2.7.7.18
   ATP + Nicotinate ribonucleotide <=> PPi + Deamido-NAD  (cytosol)
   Genes: spr1592

7. deamido-NAD+:ammonia ligase (AMP-forming), EC 6.3.1.5, 6.3.5.1
   ATP + NH3 + Deamido-NAD => NAD + PPi + AMP + 2 H+  (cytosol)
   Genes: spr1276

8. ATP:NAD+ 2'-phosphotransferase, EC 2.7.1.23
   ATP + NAD <=> NADP + ADP + H+  (cytosol)
   Genes: spr1005

9. glycerone phosphate:iminosuccinate alkyltransferase (cyclizing), EC 2.5.1.72
   Glycerone-phosphate + Iminoaspartate => 2 H2O + Phosphate + Quinolinate  (cytosol)

Genes: spr1829, spr1438, spr1592, spr0734, spr0738, spr1277, spr1005, spr1276